Triacylglycerol biosynthesis in an organism or community that the file does not name (part 3 of 11)
Subsystem of BiGG (Jingyi-Cai/OptME), a genome-scale metabolic model of an organism or community that the file does not name. It holds 1115 reactions.
The model file names no subsystems; reactions are grouped by the subsystem or pathway that their identifiers have in BiGG, VMH, KEGG or MetaCyc, so a group may be only a fragment of its pathway.

reaction | equation | compartment | EC | gene rule | PMID
PLDAGAT_MYRS_EPA_ARA_PE_14_c: Phospholipid: diacylglycerol acyltransferase (14:0/20:5(5Z,8Z,11Z,14Z,17Z)/20:4(5Z,8Z,11Z,14Z)) | 1,2-Diacyl-sn-glycerol(14:0/20:5(5Z,8Z,11Z,14Z,17Z)) + Phosphatidylethanolamine(18:1(9Z)/20:4(5Z,8Z,11Z,14Z)) -> 1-Acyl-sn-glycero-3-phosphoethanolamine (n-C18:1) + Triacylglycerol (14:0/20:5(5Z,8Z,11Z,14Z,17Z)/20:4(5Z,8Z,11Z,14Z)) | cytosol | - | - | -
PLDAGAT_MYRS_EPA_ARA_PE_15_c: Phospholipid: diacylglycerol acyltransferase (14:0/20:5(5Z,8Z,11Z,14Z,17Z)/20:4(5Z,8Z,11Z,14Z)) | 1,2-Diacyl-sn-glycerol(14:0/20:5(5Z,8Z,11Z,14Z,17Z)) + Phosphatidylethanolamine(20:5(5Z,8Z,11Z,14Z,17Z)/20:4(5Z,8Z,11Z,14Z)) -> 1-20:5(5Z,8Z,11Z,14Z,17Z)-2-lysophosphatidylethanolamine + Triacylglycerol (14:0/20:5(5Z,8Z,11Z,14Z,17Z)/20:4(5Z,8Z,11Z,14Z)) | cytosol | - | - | -
PLDAGAT_MYRS_EPA_MYRS_PC_1_c: Phospholipid: diacylglycerol acyltransferase (14:0/20:5(5Z,8Z,11Z,14Z,17Z)/14:0) | 1,2-Diacyl-sn-glycerol(14:0/20:5(5Z,8Z,11Z,14Z,17Z)) + Phosphatidylcholine(14:0/14:0) -> 1-14:0-2-lysophosphatidylcholine + Triacylglycerol (14:0/20:5(5Z,8Z,11Z,14Z,17Z)/14:0) | cytosol | - | - | -
PLDAGAT_MYRS_EPA_MYRS_PC_2_c: Phospholipid: diacylglycerol acyltransferase (14:0/20:5(5Z,8Z,11Z,14Z,17Z)/14:0) | 1,2-Diacyl-sn-glycerol(14:0/20:5(5Z,8Z,11Z,14Z,17Z)) + Phosphatidylcholine(16:0/14:0) -> 1-16:0-2-lysophosphatidylcholine + Triacylglycerol (14:0/20:5(5Z,8Z,11Z,14Z,17Z)/14:0) | cytosol | - | - | -
PLDAGAT_MYRS_EPA_MYRS_PC_3_c: Phospholipid: diacylglycerol acyltransferase (14:0/20:5(5Z,8Z,11Z,14Z,17Z)/14:0) | 1,2-Diacyl-sn-glycerol(14:0/20:5(5Z,8Z,11Z,14Z,17Z)) + Phosphatidylcholine(16:1(9Z)/14:0) -> 1-16:1(9Z)-2-lysophosphatidylcholine + Triacylglycerol (14:0/20:5(5Z,8Z,11Z,14Z,17Z)/14:0) | cytosol | - | - | -
PLDAGAT_MYRS_EPA_MYRS_PC_4_c: Phospholipid: diacylglycerol acyltransferase (14:0/20:5(5Z,8Z,11Z,14Z,17Z)/14:0) | 1,2-Diacyl-sn-glycerol(14:0/20:5(5Z,8Z,11Z,14Z,17Z)) + Phosphatidylcholine(18:0/14:0) -> 1-18:0-2-lysophosphatidylcholine + Triacylglycerol (14:0/20:5(5Z,8Z,11Z,14Z,17Z)/14:0) | cytosol | - | - | -
PLDAGAT_MYRS_EPA_MYRS_PC_6_c: Phospholipid: diacylglycerol acyltransferase (14:0/20:5(5Z,8Z,11Z,14Z,17Z)/14:0) | 1,2-Diacyl-sn-glycerol(14:0/20:5(5Z,8Z,11Z,14Z,17Z)) + Phosphatidylcholine(20:5(5Z,8Z,11Z,14Z,17Z)/14:0) -> 1-20:5(5Z,8Z,11Z,14Z,17Z)-2-lysophosphatidylcholine + Triacylglycerol (14:0/20:5(5Z,8Z,11Z,14Z,17Z)/14:0) | cytosol | - | - | -
PLDAGAT_MYRS_EPA_MYRS_PC_7_c: Phospholipid: diacylglycerol acyltransferase (14:0/20:5(5Z,8Z,11Z,14Z,17Z)/14:0) | 1,2-Diacyl-sn-glycerol(14:0/20:5(5Z,8Z,11Z,14Z,17Z)) + Phosphatidylcholine(22:6(4Z,7Z,10Z,13Z,16Z,19Z)/14:0) -> 1-22:6(4Z,7Z,10Z,13Z,16Z,19Z)-2-lysophosphatidylcholine + Triacylglycerol (14:0/20:5(5Z,8Z,11Z,14Z,17Z)/14:0) | cytosol | - | - | -
PLDAGAT_MYRS_EPA_MYRS_PE_9_c: Phospholipid: diacylglycerol acyltransferase (14:0/20:5(5Z,8Z,11Z,14Z,17Z)/14:0) | 1,2-Diacyl-sn-glycerol(14:0/20:5(5Z,8Z,11Z,14Z,17Z)) + Phosphatidylethanolamine (ditetradecanoyl, n-C14:0) -> 1-Acyl-sn-glycero-3-phosphoethanolamine (n-C14:0) + Triacylglycerol (14:0/20:5(5Z,8Z,11Z,14Z,17Z)/14:0) | cytosol | - | - | -
PLDAGAT_MYRS_EPA_MYRS_PE_10_c: Phospholipid: diacylglycerol acyltransferase (14:0/20:5(5Z,8Z,11Z,14Z,17Z)/14:0) | 1,2-Diacyl-sn-glycerol(14:0/20:5(5Z,8Z,11Z,14Z,17Z)) + Phosphatidylethanolamine(16:0/14:0) -> 1-Acyl-sn-glycero-3-phosphoethanolamine (n-C16:0) + Triacylglycerol (14:0/20:5(5Z,8Z,11Z,14Z,17Z)/14:0) | cytosol | - | - | -
PLDAGAT_MYRS_EPA_MYRS_PE_12_c: Phospholipid: diacylglycerol acyltransferase (14:0/20:5(5Z,8Z,11Z,14Z,17Z)/14:0) | 1,2-Diacyl-sn-glycerol(14:0/20:5(5Z,8Z,11Z,14Z,17Z)) + Phosphatidylethanolamine(18:0/14:0) -> 1-Acyl-sn-glycero-3-phosphoethanolamine (n-C18:0) + Triacylglycerol (14:0/20:5(5Z,8Z,11Z,14Z,17Z)/14:0) | cytosol | - | - | -
PLDAGAT_MYRS_EPA_MYRS_PE_13_c: Phospholipid: diacylglycerol acyltransferase (14:0/20:5(5Z,8Z,11Z,14Z,17Z)/14:0) | 1,2-Diacyl-sn-glycerol(14:0/20:5(5Z,8Z,11Z,14Z,17Z)) + Phosphatidylethanolamine(18:1(9Z)/14:0) -> 1-Acyl-sn-glycero-3-phosphoethanolamine (n-C18:1) + Triacylglycerol (14:0/20:5(5Z,8Z,11Z,14Z,17Z)/14:0) | cytosol | - | - | -
PLDAGAT_MYRS_EPA_MYRS_PE_16_c: Phospholipid: diacylglycerol acyltransferase (14:0/20:5(5Z,8Z,11Z,14Z,17Z)/14:0) | 1,2-Diacyl-sn-glycerol(14:0/20:5(5Z,8Z,11Z,14Z,17Z)) + Phosphatidylethanolamine(18:2(9Z,12Z)/14:0) -> 1-18:2(9Z,12Z)-2-lysophosphatidylethanolamine + Triacylglycerol (14:0/20:5(5Z,8Z,11Z,14Z,17Z)/14:0) | cytosol | - | - | -
PLDAGAT_OLE_PALM_HDE_PC_1_c: Phospholipid: diacylglycerol acyltransferase (18:1(9Z)/16:0/16:1(9Z)) | 1,2-Diacyl-sn-glycerol (1-(9Z)-octadecenoyl,2-hexadecanoyl, 18:1(9Z)/16:0) + Phosphatidylcholine(14:0/16:1(9Z)) -> 1-14:0-2-lysophosphatidylcholine + Triacylglycerol (18:1(9Z)/16:0/16:1(9Z)) | cytosol | - | - | -
PLDAGAT_OLE_PALM_HDE_PC_2_c: Phospholipid: diacylglycerol acyltransferase (18:1(9Z)/16:0/16:1(9Z)) | 1,2-Diacyl-sn-glycerol (1-(9Z)-octadecenoyl,2-hexadecanoyl, 18:1(9Z)/16:0) + Phosphatidylcholine(16:0/16:1(9Z)) -> 1-16:0-2-lysophosphatidylcholine + Triacylglycerol (18:1(9Z)/16:0/16:1(9Z)) | cytosol | - | - | -
PLDAGAT_OLE_PALM_HDE_PC_3_c: Phospholipid: diacylglycerol acyltransferase (18:1(9Z)/16:0/16:1(9Z)) | 1,2-Diacyl-sn-glycerol (1-(9Z)-octadecenoyl,2-hexadecanoyl, 18:1(9Z)/16:0) + Phosphatidylcholine(16:1(9Z)/16:1(9Z)) -> 1-16:1(9Z)-2-lysophosphatidylcholine + Triacylglycerol (18:1(9Z)/16:0/16:1(9Z)) | cytosol | - | - | -
PLDAGAT_OLE_PALM_HDE_PC_4_c: Phospholipid: diacylglycerol acyltransferase (18:1(9Z)/16:0/16:1(9Z)) | 1,2-Diacyl-sn-glycerol (1-(9Z)-octadecenoyl,2-hexadecanoyl, 18:1(9Z)/16:0) + Phosphatidylcholine(18:0/16:1(9Z)) -> 1-18:0-2-lysophosphatidylcholine + Triacylglycerol (18:1(9Z)/16:0/16:1(9Z)) | cytosol | - | - | -
PLDAGAT_OLE_PALM_HDE_PC_5_c: Phospholipid: diacylglycerol acyltransferase (18:1(9Z)/16:0/16:1(9Z)) | 1,2-Diacyl-sn-glycerol (1-(9Z)-octadecenoyl,2-hexadecanoyl, 18:1(9Z)/16:0) + Phosphatidylcholine(18:1(9Z)/16:1(9Z)) -> 1-18:1(9Z)-2-lysophosphatidylcholine + Triacylglycerol (18:1(9Z)/16:0/16:1(9Z)) | cytosol | - | - | -
PLDAGAT_OLE_PALM_HDE_PC_6_c: Phospholipid: diacylglycerol acyltransferase (18:1(9Z)/16:0/16:1(9Z)) | 1,2-Diacyl-sn-glycerol (1-(9Z)-octadecenoyl,2-hexadecanoyl, 18:1(9Z)/16:0) + Phosphatidylcholine(20:5(5Z,8Z,11Z,14Z,17Z)/16:1(9Z)) -> 1-20:5(5Z,8Z,11Z,14Z,17Z)-2-lysophosphatidylcholine + Triacylglycerol (18:1(9Z)/16:0/16:1(9Z)) | cytosol | - | - | -
PLDAGAT_OLE_PALM_HDE_PC_7_c: Phospholipid: diacylglycerol acyltransferase (18:1(9Z)/16:0/16:1(9Z)) | 1,2-Diacyl-sn-glycerol (1-(9Z)-octadecenoyl,2-hexadecanoyl, 18:1(9Z)/16:0) + Phosphatidylcholine(22:6(4Z,7Z,10Z,13Z,16Z,19Z)/16:1(9Z)) -> 1-22:6(4Z,7Z,10Z,13Z,16Z,19Z)-2-lysophosphatidylcholine + Triacylglycerol (18:1(9Z)/16:0/16:1(9Z)) | cytosol | - | - | -
PLDAGAT_OLE_PALM_HDE_PE_10_c: Phospholipid: diacylglycerol acyltransferase (18:1(9Z)/16:0/16:1(9Z)) | 1,2-Diacyl-sn-glycerol (1-(9Z)-octadecenoyl,2-hexadecanoyl, 18:1(9Z)/16:0) + Phosphatidylethanolamine(16:0/16:1(9Z)) -> 1-Acyl-sn-glycero-3-phosphoethanolamine (n-C16:0) + Triacylglycerol (18:1(9Z)/16:0/16:1(9Z)) | cytosol | - | - | -
PLDAGAT_OLE_PALM_HDE_PE_12_c: Phospholipid: diacylglycerol acyltransferase (18:1(9Z)/16:0/16:1(9Z)) | 1,2-Diacyl-sn-glycerol (1-(9Z)-octadecenoyl,2-hexadecanoyl, 18:1(9Z)/16:0) + Phosphatidylethanolamine(18:0/16:1(9Z)) -> 1-Acyl-sn-glycero-3-phosphoethanolamine (n-C18:0) + Triacylglycerol (18:1(9Z)/16:0/16:1(9Z)) | cytosol | - | - | -
PLDAGAT_OLE_PALM_HDE_PE_13_c: Phospholipid: diacylglycerol acyltransferase (18:1(9Z)/16:0/16:1(9Z)) | 1,2-Diacyl-sn-glycerol (1-(9Z)-octadecenoyl,2-hexadecanoyl, 18:1(9Z)/16:0) + Phosphatidylethanolamine(18:1(9Z)/16:1(9Z)) -> 1-Acyl-sn-glycero-3-phosphoethanolamine (n-C18:1) + Triacylglycerol (18:1(9Z)/16:0/16:1(9Z)) | cytosol | - | - | -
PLDAGAT_OLE_PALM_HDE_PE_16_c: Phospholipid: diacylglycerol acyltransferase (18:1(9Z)/16:0/16:1(9Z)) | 1,2-Diacyl-sn-glycerol (1-(9Z)-octadecenoyl,2-hexadecanoyl, 18:1(9Z)/16:0) + Phosphatidylethanolamine(18:2(9Z,12Z)/16:1(9Z)) -> 1-18:2(9Z,12Z)-2-lysophosphatidylethanolamine + Triacylglycerol (18:1(9Z)/16:0/16:1(9Z)) | cytosol | - | - | -
PLDAGAT_HDE_ARA_PALM_PC_3_c: Phospholipid: diacylglycerol acyltransferase (16:1(9Z)/20:4(5Z,8Z,11Z,14Z)/16:0) | 1,2-Diacyl-sn-glycerol(16:1(9Z)/20:4(5Z,8Z,11Z,14Z)) + Phosphatidylcholine(16:1(9Z)/16:0) -> 1-16:1(9Z)-2-lysophosphatidylcholine + Triacylglycerol (16:1(9Z)/20:4(5Z,8Z,11Z,14Z)/16:0) | cytosol | - | - | -
PLDAGAT_HDE_ARA_PALM_PC_5_c: Phospholipid: diacylglycerol acyltransferase (16:1(9Z)/20:4(5Z,8Z,11Z,14Z)/16:0) | 1,2-Diacyl-sn-glycerol(16:1(9Z)/20:4(5Z,8Z,11Z,14Z)) + Phosphatidylcholine(18:1(9Z)/16:0) -> 1-18:1(9Z)-2-lysophosphatidylcholine + Triacylglycerol (16:1(9Z)/20:4(5Z,8Z,11Z,14Z)/16:0) | cytosol | - | - | -
PLDAGAT_HDE_ARA_PALM_PC_6_c: Phospholipid: diacylglycerol acyltransferase (16:1(9Z)/20:4(5Z,8Z,11Z,14Z)/16:0) | 1,2-Diacyl-sn-glycerol(16:1(9Z)/20:4(5Z,8Z,11Z,14Z)) + Phosphatidylcholine(20:5(5Z,8Z,11Z,14Z,17Z)/16:0) -> 1-20:5(5Z,8Z,11Z,14Z,17Z)-2-lysophosphatidylcholine + Triacylglycerol (16:1(9Z)/20:4(5Z,8Z,11Z,14Z)/16:0) | cytosol | - | - | -
PLDAGAT_HDE_ARA_PALM_PC_7_c: Phospholipid: diacylglycerol acyltransferase (16:1(9Z)/20:4(5Z,8Z,11Z,14Z)/16:0) | 1,2-Diacyl-sn-glycerol(16:1(9Z)/20:4(5Z,8Z,11Z,14Z)) + Phosphatidylcholine(22:6(4Z,7Z,10Z,13Z,16Z,19Z)/16:0) -> 1-22:6(4Z,7Z,10Z,13Z,16Z,19Z)-2-lysophosphatidylcholine + Triacylglycerol (16:1(9Z)/20:4(5Z,8Z,11Z,14Z)/16:0) | cytosol | - | - | -
PLDAGAT_HDE_ARA_PALM_PE_9_c: Phospholipid: diacylglycerol acyltransferase (16:1(9Z)/20:4(5Z,8Z,11Z,14Z)/16:0) | 1,2-Diacyl-sn-glycerol(16:1(9Z)/20:4(5Z,8Z,11Z,14Z)) + Phosphatidylethanolamine(14:0/16:0) -> 1-Acyl-sn-glycero-3-phosphoethanolamine (n-C14:0) + Triacylglycerol (16:1(9Z)/20:4(5Z,8Z,11Z,14Z)/16:0) | cytosol | - | - | -
PLDAGAT_HDE_ARA_PALM_PE_10_c: Phospholipid: diacylglycerol acyltransferase (16:1(9Z)/20:4(5Z,8Z,11Z,14Z)/16:0) | 1,2-Diacyl-sn-glycerol(16:1(9Z)/20:4(5Z,8Z,11Z,14Z)) + Phosphatidylethanolamine (dihexadecanoyl, n-C16:0) -> 1-Acyl-sn-glycero-3-phosphoethanolamine (n-C16:0) + Triacylglycerol (16:1(9Z)/20:4(5Z,8Z,11Z,14Z)/16:0) | cytosol | - | - | -
PLDAGAT_HDE_ARA_PALM_PE_11_c: Phospholipid: diacylglycerol acyltransferase (16:1(9Z)/20:4(5Z,8Z,11Z,14Z)/16:0) | 1,2-Diacyl-sn-glycerol(16:1(9Z)/20:4(5Z,8Z,11Z,14Z)) + Phosphatidylethanolamine(16:1(9Z)/16:0) -> 1-Acyl-sn-glycero-3-phosphoethanolamine (n-C16:1) + Triacylglycerol (16:1(9Z)/20:4(5Z,8Z,11Z,14Z)/16:0) | cytosol | - | - | -
PLDAGAT_HDE_ARA_PALM_PE_13_c: Phospholipid: diacylglycerol acyltransferase (16:1(9Z)/20:4(5Z,8Z,11Z,14Z)/16:0) | 1,2-Diacyl-sn-glycerol(16:1(9Z)/20:4(5Z,8Z,11Z,14Z)) + Phosphatidylethanolamine(18:1(9Z)/16:0) -> 1-Acyl-sn-glycero-3-phosphoethanolamine (n-C18:1) + Triacylglycerol (16:1(9Z)/20:4(5Z,8Z,11Z,14Z)/16:0) | cytosol | - | - | -
PLDAGAT_HDE_ARA_PALM_PE_15_c: Phospholipid: diacylglycerol acyltransferase (16:1(9Z)/20:4(5Z,8Z,11Z,14Z)/16:0) | 1,2-Diacyl-sn-glycerol(16:1(9Z)/20:4(5Z,8Z,11Z,14Z)) + Phosphatidylethanolamine(22:6(4Z,7Z,10Z,13Z,16Z,19Z)/16:0) -> 1-22:6(4Z,7Z,10Z,13Z,16Z,19Z)-2-lysophosphatidylethanolamine + Triacylglycerol (16:1(9Z)/20:4(5Z,8Z,11Z,14Z)/16:0) | cytosol | - | - | -
PLDAGAT_HDE_ARA_PALM_PE_16_c: Phospholipid: diacylglycerol acyltransferase (16:1(9Z)/20:4(5Z,8Z,11Z,14Z)/16:0) | 1,2-Diacyl-sn-glycerol(16:1(9Z)/20:4(5Z,8Z,11Z,14Z)) + Phosphatidylethanolamine(18:2(9Z,12Z)/16:0) -> 1-18:2(9Z,12Z)-2-lysophosphatidylethanolamine + Triacylglycerol (16:1(9Z)/20:4(5Z,8Z,11Z,14Z)/16:0) | cytosol | - | - | -
PLDAGAT_HDE_MYRS_PALM_PC_3_c: Phospholipid: diacylglycerol acyltransferase (16:1(9Z)/14:0/16:0) | 1,2-Diacyl-sn-glycerol(16:1(9Z)/14:0) + Phosphatidylcholine(16:1(9Z)/16:0) -> 1-16:1(9Z)-2-lysophosphatidylcholine + Triacylglycerol (16:1(9Z)/14:0/16:0) | cytosol | - | - | -
PLDAGAT_HDE_MYRS_PALM_PC_4_c: Phospholipid: diacylglycerol acyltransferase (16:1(9Z)/14:0/16:0) | 1,2-Diacyl-sn-glycerol(16:1(9Z)/14:0) + Phosphatidylcholine(18:0/16:0) -> 1-18:0-2-lysophosphatidylcholine + Triacylglycerol (16:1(9Z)/14:0/16:0) | cytosol | - | - | -
PLDAGAT_HDE_MYRS_PALM_PC_6_c: Phospholipid: diacylglycerol acyltransferase (16:1(9Z)/14:0/16:0) | 1,2-Diacyl-sn-glycerol(16:1(9Z)/14:0) + Phosphatidylcholine(20:5(5Z,8Z,11Z,14Z,17Z)/16:0) -> 1-20:5(5Z,8Z,11Z,14Z,17Z)-2-lysophosphatidylcholine + Triacylglycerol (16:1(9Z)/14:0/16:0) | cytosol | - | - | -
PLDAGAT_HDE_MYRS_PALM_PC_7_c: Phospholipid: diacylglycerol acyltransferase (16:1(9Z)/14:0/16:0) | 1,2-Diacyl-sn-glycerol(16:1(9Z)/14:0) + Phosphatidylcholine(22:6(4Z,7Z,10Z,13Z,16Z,19Z)/16:0) -> 1-22:6(4Z,7Z,10Z,13Z,16Z,19Z)-2-lysophosphatidylcholine + Triacylglycerol (16:1(9Z)/14:0/16:0) | cytosol | - | - | -
PLDAGAT_HDE_MYRS_PALM_PE_11_c: Phospholipid: diacylglycerol acyltransferase (16:1(9Z)/14:0/16:0) | 1,2-Diacyl-sn-glycerol(16:1(9Z)/14:0) + Phosphatidylethanolamine(16:1(9Z)/16:0) -> 1-Acyl-sn-glycero-3-phosphoethanolamine (n-C16:1) + Triacylglycerol (16:1(9Z)/14:0/16:0) | cytosol | - | - | -
PLDAGAT_HDE_MYRS_PALM_PE_12_c: Phospholipid: diacylglycerol acyltransferase (16:1(9Z)/14:0/16:0) | 1,2-Diacyl-sn-glycerol(16:1(9Z)/14:0) + Phosphatidylethanolamine(18:0/16:0) -> 1-Acyl-sn-glycero-3-phosphoethanolamine (n-C18:0) + Triacylglycerol (16:1(9Z)/14:0/16:0) | cytosol | - | - | -
PLDAGAT_HDE_MYRS_PALM_PE_14_c: Phospholipid: diacylglycerol acyltransferase (16:1(9Z)/14:0/16:0) | 1,2-Diacyl-sn-glycerol(16:1(9Z)/14:0) + Phosphatidylethanolamine(20:5(5Z,8Z,11Z,14Z,17Z)/16:0) -> 1-20:5(5Z,8Z,11Z,14Z,17Z)-2-lysophosphatidylethanolamine + Triacylglycerol (16:1(9Z)/14:0/16:0) | cytosol | - | - | -
PLDAGAT_HDE_MYRS_PALM_PE_15_c: Phospholipid: diacylglycerol acyltransferase (16:1(9Z)/14:0/16:0) | 1,2-Diacyl-sn-glycerol(16:1(9Z)/14:0) + Phosphatidylethanolamine(22:6(4Z,7Z,10Z,13Z,16Z,19Z)/16:0) -> 1-22:6(4Z,7Z,10Z,13Z,16Z,19Z)-2-lysophosphatidylethanolamine + Triacylglycerol (16:1(9Z)/14:0/16:0) | cytosol | - | - | -
PLDAGAT_HDE_MYRS_PALM_PE_16_c: Phospholipid: diacylglycerol acyltransferase (16:1(9Z)/14:0/16:0) | 1,2-Diacyl-sn-glycerol(16:1(9Z)/14:0) + Phosphatidylethanolamine(18:2(9Z,12Z)/16:0) -> 1-18:2(9Z,12Z)-2-lysophosphatidylethanolamine + Triacylglycerol (16:1(9Z)/14:0/16:0) | cytosol | - | - | -
PLDAGAT_PALM_PALM_PALM_PC_2_c: Phospholipid: diacylglycerol acyltransferase (16:0/16:0/16:0) | 1,2-Diacyl-sn-glycerol (dihexadecanoyl, n-C16:0) + Phosphatidylcholine(16:0/16:0) -> 1-16:0-2-lysophosphatidylcholine + Triacylglycerol (16:0/16:0/16:0) | cytosol | - | - | -
PLDAGAT_PALM_PALM_PALM_PC_3_c: Phospholipid: diacylglycerol acyltransferase (16:0/16:0/16:0) | 1,2-Diacyl-sn-glycerol (dihexadecanoyl, n-C16:0) + Phosphatidylcholine(16:1(9Z)/16:0) -> 1-16:1(9Z)-2-lysophosphatidylcholine + Triacylglycerol (16:0/16:0/16:0) | cytosol | - | - | -
PLDAGAT_PALM_PALM_PALM_PC_4_c: Phospholipid: diacylglycerol acyltransferase (16:0/16:0/16:0) | 1,2-Diacyl-sn-glycerol (dihexadecanoyl, n-C16:0) + Phosphatidylcholine(18:0/16:0) -> 1-18:0-2-lysophosphatidylcholine + Triacylglycerol (16:0/16:0/16:0) | cytosol | - | - | -
PLDAGAT_PALM_PALM_PALM_PC_6_c: Phospholipid: diacylglycerol acyltransferase (16:0/16:0/16:0) | 1,2-Diacyl-sn-glycerol (dihexadecanoyl, n-C16:0) + Phosphatidylcholine(20:5(5Z,8Z,11Z,14Z,17Z)/16:0) -> 1-20:5(5Z,8Z,11Z,14Z,17Z)-2-lysophosphatidylcholine + Triacylglycerol (16:0/16:0/16:0) | cytosol | - | - | -
PLDAGAT_PALM_PALM_PALM_PC_8_c: Phospholipid: diacylglycerol acyltransferase (16:0/16:0/16:0) | 1,2-Diacyl-sn-glycerol (dihexadecanoyl, n-C16:0) + Phosphatidylcholine(18:2(9Z,12Z)/16:0) -> 1-18:2(9Z,12Z)-2-lysophosphatidylcholine + Triacylglycerol (16:0/16:0/16:0) | cytosol | - | - | -
PLDAGAT_PALM_PALM_PALM_PE_11_c: Phospholipid: diacylglycerol acyltransferase (16:0/16:0/16:0) | 1,2-Diacyl-sn-glycerol (dihexadecanoyl, n-C16:0) + Phosphatidylethanolamine(16:1(9Z)/16:0) -> 1-Acyl-sn-glycero-3-phosphoethanolamine (n-C16:1) + Triacylglycerol (16:0/16:0/16:0) | cytosol | - | - | -
PLDAGAT_PALM_PALM_PALM_PE_12_c: Phospholipid: diacylglycerol acyltransferase (16:0/16:0/16:0) | 1,2-Diacyl-sn-glycerol (dihexadecanoyl, n-C16:0) + Phosphatidylethanolamine(18:0/16:0) -> 1-Acyl-sn-glycero-3-phosphoethanolamine (n-C18:0) + Triacylglycerol (16:0/16:0/16:0) | cytosol | - | - | -
PLDAGAT_PALM_PALM_PALM_PE_14_c: Phospholipid: diacylglycerol acyltransferase (16:0/16:0/16:0) | 1,2-Diacyl-sn-glycerol (dihexadecanoyl, n-C16:0) + Phosphatidylethanolamine(20:5(5Z,8Z,11Z,14Z,17Z)/16:0) -> 1-20:5(5Z,8Z,11Z,14Z,17Z)-2-lysophosphatidylethanolamine + Triacylglycerol (16:0/16:0/16:0) | cytosol | - | - | -
PLDAGAT_PALM_PALM_PALM_PE_16_c: Phospholipid: diacylglycerol acyltransferase (16:0/16:0/16:0) | 1,2-Diacyl-sn-glycerol (dihexadecanoyl, n-C16:0) + Phosphatidylethanolamine(18:2(9Z,12Z)/16:0) -> 1-18:2(9Z,12Z)-2-lysophosphatidylethanolamine + Triacylglycerol (16:0/16:0/16:0) | cytosol | - | - | -
PLDAGAT_PALM_EPA_ARA_PC_7_c: Phospholipid: diacylglycerol acyltransferase (16:0/20:5(5Z,8Z,11Z,14Z,17Z)/20:4(5Z,8Z,11Z,14Z)) | 1,2-Diacyl-sn-glycerol(16:0/20:5(5Z,8Z,11Z,14Z,17Z)) + Phosphatidylcholine(20:5(5Z,8Z,11Z,14Z,17Z)/20:4(5Z,8Z,11Z,14Z)) -> 1-20:5(5Z,8Z,11Z,14Z,17Z)-2-lysophosphatidylcholine + Triacylglycerol (16:0/20:5(5Z,8Z,11Z,14Z,17Z)/20:4(5Z,8Z,11Z,14Z)) | cytosol | - | - | -
PLDAGAT_PALM_EPA_ARA_PE_11_c: Phospholipid: diacylglycerol acyltransferase (16:0/20:5(5Z,8Z,11Z,14Z,17Z)/20:4(5Z,8Z,11Z,14Z)) | 1,2-Diacyl-sn-glycerol(16:0/20:5(5Z,8Z,11Z,14Z,17Z)) + Phosphatidylethanolamine(16:1(9Z)/20:4(5Z,8Z,11Z,14Z)) -> 1-Acyl-sn-glycero-3-phosphoethanolamine (n-C16:1) + Triacylglycerol (16:0/20:5(5Z,8Z,11Z,14Z,17Z)/20:4(5Z,8Z,11Z,14Z)) | cytosol | - | - | -
PLDAGAT_PALM_EPA_ARA_PE_13_c: Phospholipid: diacylglycerol acyltransferase (16:0/20:5(5Z,8Z,11Z,14Z,17Z)/20:4(5Z,8Z,11Z,14Z)) | 1,2-Diacyl-sn-glycerol(16:0/20:5(5Z,8Z,11Z,14Z,17Z)) + Phosphatidylethanolamine(18:2(9Z,12Z)/20:4(5Z,8Z,11Z,14Z)) -> 1-18:2(9Z,12Z)-2-lysophosphatidylethanolamine + Triacylglycerol (16:0/20:5(5Z,8Z,11Z,14Z,17Z)/20:4(5Z,8Z,11Z,14Z)) | cytosol | - | - | -
PLDAGAT_PALM_EPA_ARA_PE_14_c: Phospholipid: diacylglycerol acyltransferase (16:0/20:5(5Z,8Z,11Z,14Z,17Z)/20:4(5Z,8Z,11Z,14Z)) | 1,2-Diacyl-sn-glycerol(16:0/20:5(5Z,8Z,11Z,14Z,17Z)) + Phosphatidylethanolamine(18:1(9Z)/20:4(5Z,8Z,11Z,14Z)) -> 1-Acyl-sn-glycero-3-phosphoethanolamine (n-C18:1) + Triacylglycerol (16:0/20:5(5Z,8Z,11Z,14Z,17Z)/20:4(5Z,8Z,11Z,14Z)) | cytosol | - | - | -
PLDAGAT_PALM_EPA_ARA_PE_15_c: Phospholipid: diacylglycerol acyltransferase (16:0/20:5(5Z,8Z,11Z,14Z,17Z)/20:4(5Z,8Z,11Z,14Z)) | 1,2-Diacyl-sn-glycerol(16:0/20:5(5Z,8Z,11Z,14Z,17Z)) + Phosphatidylethanolamine(20:5(5Z,8Z,11Z,14Z,17Z)/20:4(5Z,8Z,11Z,14Z)) -> 1-20:5(5Z,8Z,11Z,14Z,17Z)-2-lysophosphatidylethanolamine + Triacylglycerol (16:0/20:5(5Z,8Z,11Z,14Z,17Z)/20:4(5Z,8Z,11Z,14Z)) | cytosol | - | - | -
PLDAGAT_PALM_EPA_ARA_PE_16_c: Phospholipid: diacylglycerol acyltransferase (16:0/20:5(5Z,8Z,11Z,14Z,17Z)/20:4(5Z,8Z,11Z,14Z)) | 1,2-Diacyl-sn-glycerol(16:0/20:5(5Z,8Z,11Z,14Z,17Z)) + Phosphatidylethanolamine(22:6(4Z,7Z,10Z,13Z,16Z,19Z)/20:4(5Z,8Z,11Z,14Z)) -> 1-22:6(4Z,7Z,10Z,13Z,16Z,19Z)-2-lysophosphatidylethanolamine + Triacylglycerol (16:0/20:5(5Z,8Z,11Z,14Z,17Z)/20:4(5Z,8Z,11Z,14Z)) | cytosol | - | - | -
PLDAGAT_PALM_EPA_GLNA_PC_1_c: Phospholipid: diacylglycerol acyltransferase (16:0/20:5(5Z,8Z,11Z,14Z,17Z)/18:3(6Z,9Z,12Z)) | 1,2-Diacyl-sn-glycerol(16:0/20:5(5Z,8Z,11Z,14Z,17Z)) + Phosphatidylcholine(14:0/18:3(6Z,9Z,12Z)) -> 1-14:0-2-lysophosphatidylcholine + Triacylglycerol (16:0/20:5(5Z,8Z,11Z,14Z,17Z)/18:3(6Z,9Z,12Z)) | cytosol | - | - | -
PLDAGAT_PALM_EPA_GLNA_PC_2_c: Phospholipid: diacylglycerol acyltransferase (16:0/20:5(5Z,8Z,11Z,14Z,17Z)/18:3(6Z,9Z,12Z)) | 1,2-Diacyl-sn-glycerol(16:0/20:5(5Z,8Z,11Z,14Z,17Z)) + Phosphatidylcholine(16:0/18:3(6Z,9Z,12Z)) -> 1-16:0-2-lysophosphatidylcholine + Triacylglycerol (16:0/20:5(5Z,8Z,11Z,14Z,17Z)/18:3(6Z,9Z,12Z)) | cytosol | - | - | -
PLDAGAT_PALM_EPA_GLNA_PC_3_c: Phospholipid: diacylglycerol acyltransferase (16:0/20:5(5Z,8Z,11Z,14Z,17Z)/18:3(6Z,9Z,12Z)) | 1,2-Diacyl-sn-glycerol(16:0/20:5(5Z,8Z,11Z,14Z,17Z)) + Phosphatidylcholine(16:1(9Z)/18:3(6Z,9Z,12Z)) -> 1-16:1(9Z)-2-lysophosphatidylcholine + Triacylglycerol (16:0/20:5(5Z,8Z,11Z,14Z,17Z)/18:3(6Z,9Z,12Z)) | cytosol | - | - | -
PLDAGAT_PALM_EPA_GLNA_PC_5_c: Phospholipid: diacylglycerol acyltransferase (16:0/20:5(5Z,8Z,11Z,14Z,17Z)/18:3(6Z,9Z,12Z)) | 1,2-Diacyl-sn-glycerol(16:0/20:5(5Z,8Z,11Z,14Z,17Z)) + Phosphatidylcholine(18:2(9Z,12Z)/18:3(6Z,9Z,12Z)) -> 1-18:2(9Z,12Z)-2-lysophosphatidylcholine + Triacylglycerol (16:0/20:5(5Z,8Z,11Z,14Z,17Z)/18:3(6Z,9Z,12Z)) | cytosol | - | - | -
PLDAGAT_PALM_EPA_GLNA_PC_6_c: Phospholipid: diacylglycerol acyltransferase (16:0/20:5(5Z,8Z,11Z,14Z,17Z)/18:3(6Z,9Z,12Z)) | 1,2-Diacyl-sn-glycerol(16:0/20:5(5Z,8Z,11Z,14Z,17Z)) + Phosphatidylcholine(18:1(9Z)/18:3(6Z,9Z,12Z)) -> 1-18:1(9Z)-2-lysophosphatidylcholine + Triacylglycerol (16:0/20:5(5Z,8Z,11Z,14Z,17Z)/18:3(6Z,9Z,12Z)) | cytosol | - | - | -
PLDAGAT_PALM_EPA_GLNA_PC_7_c: Phospholipid: diacylglycerol acyltransferase (16:0/20:5(5Z,8Z,11Z,14Z,17Z)/18:3(6Z,9Z,12Z)) | 1,2-Diacyl-sn-glycerol(16:0/20:5(5Z,8Z,11Z,14Z,17Z)) + Phosphatidylcholine(20:5(5Z,8Z,11Z,14Z,17Z)/18:3(6Z,9Z,12Z)) -> 1-20:5(5Z,8Z,11Z,14Z,17Z)-2-lysophosphatidylcholine + Triacylglycerol (16:0/20:5(5Z,8Z,11Z,14Z,17Z)/18:3(6Z,9Z,12Z)) | cytosol | - | - | -
PLDAGAT_PALM_EPA_GLNA_PC_8_c: Phospholipid: diacylglycerol acyltransferase (16:0/20:5(5Z,8Z,11Z,14Z,17Z)/18:3(6Z,9Z,12Z)) | 1,2-Diacyl-sn-glycerol(16:0/20:5(5Z,8Z,11Z,14Z,17Z)) + Phosphatidylcholine(22:6(4Z,7Z,10Z,13Z,16Z,19Z)/18:3(6Z,9Z,12Z)) -> 1-22:6(4Z,7Z,10Z,13Z,16Z,19Z)-2-lysophosphatidylcholine + Triacylglycerol (16:0/20:5(5Z,8Z,11Z,14Z,17Z)/18:3(6Z,9Z,12Z)) | cytosol | - | - | -
PLDAGAT_PALM_EPA_GLNA_PE_12_c: Phospholipid: diacylglycerol acyltransferase (16:0/20:5(5Z,8Z,11Z,14Z,17Z)/18:3(6Z,9Z,12Z)) | 1,2-Diacyl-sn-glycerol(16:0/20:5(5Z,8Z,11Z,14Z,17Z)) + Phosphatidylethanolamine(18:0/18:3(6Z,9Z,12Z)) -> 1-Acyl-sn-glycero-3-phosphoethanolamine (n-C18:0) + Triacylglycerol (16:0/20:5(5Z,8Z,11Z,14Z,17Z)/18:3(6Z,9Z,12Z)) | cytosol | - | - | -
PLDAGAT_PALM_EPA_GLNA_PE_13_c: Phospholipid: diacylglycerol acyltransferase (16:0/20:5(5Z,8Z,11Z,14Z,17Z)/18:3(6Z,9Z,12Z)) | 1,2-Diacyl-sn-glycerol(16:0/20:5(5Z,8Z,11Z,14Z,17Z)) + Phosphatidylethanolamine(18:2(9Z,12Z)/18:3(6Z,9Z,12Z)) -> 1-18:2(9Z,12Z)-2-lysophosphatidylethanolamine + Triacylglycerol (16:0/20:5(5Z,8Z,11Z,14Z,17Z)/18:3(6Z,9Z,12Z)) | cytosol | - | - | -
PLDAGAT_PALM_EPA_GLNA_PE_15_c: Phospholipid: diacylglycerol acyltransferase (16:0/20:5(5Z,8Z,11Z,14Z,17Z)/18:3(6Z,9Z,12Z)) | 1,2-Diacyl-sn-glycerol(16:0/20:5(5Z,8Z,11Z,14Z,17Z)) + Phosphatidylethanolamine(20:5(5Z,8Z,11Z,14Z,17Z)/18:3(6Z,9Z,12Z)) -> 1-20:5(5Z,8Z,11Z,14Z,17Z)-2-lysophosphatidylethanolamine + Triacylglycerol (16:0/20:5(5Z,8Z,11Z,14Z,17Z)/18:3(6Z,9Z,12Z)) | cytosol | - | - | -
PLDAGAT_PALM_EPA_GLNA_PE_16_c: Phospholipid: diacylglycerol acyltransferase (16:0/20:5(5Z,8Z,11Z,14Z,17Z)/18:3(6Z,9Z,12Z)) | 1,2-Diacyl-sn-glycerol(16:0/20:5(5Z,8Z,11Z,14Z,17Z)) + Phosphatidylethanolamine(22:6(4Z,7Z,10Z,13Z,16Z,19Z)/18:3(6Z,9Z,12Z)) -> 1-22:6(4Z,7Z,10Z,13Z,16Z,19Z)-2-lysophosphatidylethanolamine + Triacylglycerol (16:0/20:5(5Z,8Z,11Z,14Z,17Z)/18:3(6Z,9Z,12Z)) | cytosol | - | - | -
PLDAGAT_HDE_HDE_GLNA_PC_6_c: Phospholipid: diacylglycerol acyltransferase (16:1(9Z)/16:1(9Z)/18:3(6Z,9Z,12Z)) | 1,2-Diacyl-sn-glycerol (dihexadec-9-enoyl, n-C16:1) + Phosphatidylcholine(18:1(9Z)/18:3(6Z,9Z,12Z)) -> 1-18:1(9Z)-2-lysophosphatidylcholine + Triacylglycerol (16:1(9Z)/16:1(9Z)/18:3(6Z,9Z,12Z)) | cytosol | - | - | -
PLDAGAT_HDE_HDE_GLNA_PC_7_c: Phospholipid: diacylglycerol acyltransferase (16:1(9Z)/16:1(9Z)/18:3(6Z,9Z,12Z)) | 1,2-Diacyl-sn-glycerol (dihexadec-9-enoyl, n-C16:1) + Phosphatidylcholine(20:5(5Z,8Z,11Z,14Z,17Z)/18:3(6Z,9Z,12Z)) -> 1-20:5(5Z,8Z,11Z,14Z,17Z)-2-lysophosphatidylcholine + Triacylglycerol (16:1(9Z)/16:1(9Z)/18:3(6Z,9Z,12Z)) | cytosol | - | - | -
PLDAGAT_HDE_HDE_GLNA_PE_11_c: Phospholipid: diacylglycerol acyltransferase (16:1(9Z)/16:1(9Z)/18:3(6Z,9Z,12Z)) | 1,2-Diacyl-sn-glycerol (dihexadec-9-enoyl, n-C16:1) + Phosphatidylethanolamine(16:1(9Z)/18:3(6Z,9Z,12Z)) -> 1-Acyl-sn-glycero-3-phosphoethanolamine (n-C16:1) + Triacylglycerol (16:1(9Z)/16:1(9Z)/18:3(6Z,9Z,12Z)) | cytosol | - | - | -
PLDAGAT_HDE_HDE_GLNA_PE_12_c: Phospholipid: diacylglycerol acyltransferase (16:1(9Z)/16:1(9Z)/18:3(6Z,9Z,12Z)) | 1,2-Diacyl-sn-glycerol (dihexadec-9-enoyl, n-C16:1) + Phosphatidylethanolamine(18:0/18:3(6Z,9Z,12Z)) -> 1-Acyl-sn-glycero-3-phosphoethanolamine (n-C18:0) + Triacylglycerol (16:1(9Z)/16:1(9Z)/18:3(6Z,9Z,12Z)) | cytosol | - | - | -
PLDAGAT_HDE_HDE_GLNA_PE_14_c: Phospholipid: diacylglycerol acyltransferase (16:1(9Z)/16:1(9Z)/18:3(6Z,9Z,12Z)) | 1,2-Diacyl-sn-glycerol (dihexadec-9-enoyl, n-C16:1) + Phosphatidylethanolamine(18:1(9Z)/18:3(6Z,9Z,12Z)) -> 1-Acyl-sn-glycero-3-phosphoethanolamine (n-C18:1) + Triacylglycerol (16:1(9Z)/16:1(9Z)/18:3(6Z,9Z,12Z)) | cytosol | - | - | -
PLDAGAT_HDE_HDE_GLNA_PE_15_c: Phospholipid: diacylglycerol acyltransferase (16:1(9Z)/16:1(9Z)/18:3(6Z,9Z,12Z)) | 1,2-Diacyl-sn-glycerol (dihexadec-9-enoyl, n-C16:1) + Phosphatidylethanolamine(20:5(5Z,8Z,11Z,14Z,17Z)/18:3(6Z,9Z,12Z)) -> 1-20:5(5Z,8Z,11Z,14Z,17Z)-2-lysophosphatidylethanolamine + Triacylglycerol (16:1(9Z)/16:1(9Z)/18:3(6Z,9Z,12Z)) | cytosol | - | - | -
PLDAGAT_HDE_HDE_GLNA_PE_16_c: Phospholipid: diacylglycerol acyltransferase (16:1(9Z)/16:1(9Z)/18:3(6Z,9Z,12Z)) | 1,2-Diacyl-sn-glycerol (dihexadec-9-enoyl, n-C16:1) + Phosphatidylethanolamine(22:6(4Z,7Z,10Z,13Z,16Z,19Z)/18:3(6Z,9Z,12Z)) -> 1-22:6(4Z,7Z,10Z,13Z,16Z,19Z)-2-lysophosphatidylethanolamine + Triacylglycerol (16:1(9Z)/16:1(9Z)/18:3(6Z,9Z,12Z)) | cytosol | - | - | -
PLDAGAT_PALM_EPA_DHA_PC_2_c: Phospholipid: diacylglycerol acyltransferase (16:0/20:5(5Z,8Z,11Z,14Z,17Z)/22:6(4Z,7Z,10Z,13Z,16Z,19Z)) | 1,2-Diacyl-sn-glycerol(16:0/20:5(5Z,8Z,11Z,14Z,17Z)) + Phosphatidylcholine(16:0/22:6(4Z,7Z,10Z,13Z,16Z,19Z)) -> 1-16:0-2-lysophosphatidylcholine + Triacylglycerol (16:0/20:5(5Z,8Z,11Z,14Z,17Z)/22:6(4Z,7Z,10Z,13Z,16Z,19Z)) | cytosol | - | - | -
PLDAGAT_PALM_EPA_DHA_PC_3_c: Phospholipid: diacylglycerol acyltransferase (16:0/20:5(5Z,8Z,11Z,14Z,17Z)/22:6(4Z,7Z,10Z,13Z,16Z,19Z)) | 1,2-Diacyl-sn-glycerol(16:0/20:5(5Z,8Z,11Z,14Z,17Z)) + Phosphatidylcholine(16:1(9Z)/22:6(4Z,7Z,10Z,13Z,16Z,19Z)) -> 1-16:1(9Z)-2-lysophosphatidylcholine + Triacylglycerol (16:0/20:5(5Z,8Z,11Z,14Z,17Z)/22:6(4Z,7Z,10Z,13Z,16Z,19Z)) | cytosol | - | - | -
PLDAGAT_PALM_EPA_DHA_PC_4_c: Phospholipid: diacylglycerol acyltransferase (16:0/20:5(5Z,8Z,11Z,14Z,17Z)/22:6(4Z,7Z,10Z,13Z,16Z,19Z)) | 1,2-Diacyl-sn-glycerol(16:0/20:5(5Z,8Z,11Z,14Z,17Z)) + Phosphatidylcholine(18:0/22:6(4Z,7Z,10Z,13Z,16Z,19Z)) -> 1-18:0-2-lysophosphatidylcholine + Triacylglycerol (16:0/20:5(5Z,8Z,11Z,14Z,17Z)/22:6(4Z,7Z,10Z,13Z,16Z,19Z)) | cytosol | - | - | -
PLDAGAT_PALM_EPA_DHA_PE_10_c: Phospholipid: diacylglycerol acyltransferase (16:0/20:5(5Z,8Z,11Z,14Z,17Z)/22:6(4Z,7Z,10Z,13Z,16Z,19Z)) | 1,2-Diacyl-sn-glycerol(16:0/20:5(5Z,8Z,11Z,14Z,17Z)) + Phosphatidylethanolamine(16:0/22:6(4Z,7Z,10Z,13Z,16Z,19Z)) -> 1-Acyl-sn-glycero-3-phosphoethanolamine (n-C16:0) + Triacylglycerol (16:0/20:5(5Z,8Z,11Z,14Z,17Z)/22:6(4Z,7Z,10Z,13Z,16Z,19Z)) | cytosol | - | - | -
PLDAGAT_PALM_EPA_DHA_PE_12_c: Phospholipid: diacylglycerol acyltransferase (16:0/20:5(5Z,8Z,11Z,14Z,17Z)/22:6(4Z,7Z,10Z,13Z,16Z,19Z)) | 1,2-Diacyl-sn-glycerol(16:0/20:5(5Z,8Z,11Z,14Z,17Z)) + Phosphatidylethanolamine(18:0/22:6(4Z,7Z,10Z,13Z,16Z,19Z)) -> 1-Acyl-sn-glycero-3-phosphoethanolamine (n-C18:0) + Triacylglycerol (16:0/20:5(5Z,8Z,11Z,14Z,17Z)/22:6(4Z,7Z,10Z,13Z,16Z,19Z)) | cytosol | - | - | -
PLDAGAT_PALM_EPA_DHA_PE_14_c: Phospholipid: diacylglycerol acyltransferase (16:0/20:5(5Z,8Z,11Z,14Z,17Z)/22:6(4Z,7Z,10Z,13Z,16Z,19Z)) | 1,2-Diacyl-sn-glycerol(16:0/20:5(5Z,8Z,11Z,14Z,17Z)) + Phosphatidylethanolamine(20:5(5Z,8Z,11Z,14Z,17Z)/22:6(4Z,7Z,10Z,13Z,16Z,19Z)) -> 1-20:5(5Z,8Z,11Z,14Z,17Z)-2-lysophosphatidylethanolamine + Triacylglycerol (16:0/20:5(5Z,8Z,11Z,14Z,17Z)/22:6(4Z,7Z,10Z,13Z,16Z,19Z)) | cytosol | - | - | -
PLDAGAT_PALM_EPA_LNA_PC_2_c: Phospholipid: diacylglycerol acyltransferase (16:0/20:5(5Z,8Z,11Z,14Z,17Z)/18:2(9Z,12Z)) | 1,2-Diacyl-sn-glycerol(16:0/20:5(5Z,8Z,11Z,14Z,17Z)) + Phosphatidylcholine(16:0/18:2(9Z,12Z)) -> 1-16:0-2-lysophosphatidylcholine + Triacylglycerol (16:0/20:5(5Z,8Z,11Z,14Z,17Z)/18:2(9Z,12Z)) | cytosol | - | - | -
PLDAGAT_PALM_EPA_LNA_PC_3_c: Phospholipid: diacylglycerol acyltransferase (16:0/20:5(5Z,8Z,11Z,14Z,17Z)/18:2(9Z,12Z)) | 1,2-Diacyl-sn-glycerol(16:0/20:5(5Z,8Z,11Z,14Z,17Z)) + Phosphatidylcholine(16:1(9Z)/18:2(9Z,12Z)) -> 1-16:1(9Z)-2-lysophosphatidylcholine + Triacylglycerol (16:0/20:5(5Z,8Z,11Z,14Z,17Z)/18:2(9Z,12Z)) | cytosol | - | - | -
PLDAGAT_PALM_EPA_LNA_PC_4_c: Phospholipid: diacylglycerol acyltransferase (16:0/20:5(5Z,8Z,11Z,14Z,17Z)/18:2(9Z,12Z)) | 1,2-Diacyl-sn-glycerol(16:0/20:5(5Z,8Z,11Z,14Z,17Z)) + Phosphatidylcholine(18:0/18:2(9Z,12Z)) -> 1-18:0-2-lysophosphatidylcholine + Triacylglycerol (16:0/20:5(5Z,8Z,11Z,14Z,17Z)/18:2(9Z,12Z)) | cytosol | - | - | -
PLDAGAT_PALM_EPA_LNA_PC_7_c: Phospholipid: diacylglycerol acyltransferase (16:0/20:5(5Z,8Z,11Z,14Z,17Z)/18:2(9Z,12Z)) | 1,2-Diacyl-sn-glycerol(16:0/20:5(5Z,8Z,11Z,14Z,17Z)) + Phosphatidylcholine(20:5(5Z,8Z,11Z,14Z,17Z)/18:2(9Z,12Z)) -> 1-20:5(5Z,8Z,11Z,14Z,17Z)-2-lysophosphatidylcholine + Triacylglycerol (16:0/20:5(5Z,8Z,11Z,14Z,17Z)/18:2(9Z,12Z)) | cytosol | - | - | -
PLDAGAT_PALM_EPA_LNA_PE_10_c: Phospholipid: diacylglycerol acyltransferase (16:0/20:5(5Z,8Z,11Z,14Z,17Z)/18:2(9Z,12Z)) | 1,2-Diacyl-sn-glycerol(16:0/20:5(5Z,8Z,11Z,14Z,17Z)) + Phosphatidylethanolamine(16:0/18:2(9Z,12Z)) -> 1-Acyl-sn-glycero-3-phosphoethanolamine (n-C16:0) + Triacylglycerol (16:0/20:5(5Z,8Z,11Z,14Z,17Z)/18:2(9Z,12Z)) | cytosol | - | - | -
PLDAGAT_PALM_EPA_LNA_PE_12_c: Phospholipid: diacylglycerol acyltransferase (16:0/20:5(5Z,8Z,11Z,14Z,17Z)/18:2(9Z,12Z)) | 1,2-Diacyl-sn-glycerol(16:0/20:5(5Z,8Z,11Z,14Z,17Z)) + Phosphatidylethanolamine(18:0/18:2(9Z,12Z)) -> 1-Acyl-sn-glycero-3-phosphoethanolamine (n-C18:0) + Triacylglycerol (16:0/20:5(5Z,8Z,11Z,14Z,17Z)/18:2(9Z,12Z)) | cytosol | - | - | -
PLDAGAT_PALM_EPA_LNA_PE_15_c: Phospholipid: diacylglycerol acyltransferase (16:0/20:5(5Z,8Z,11Z,14Z,17Z)/18:2(9Z,12Z)) | 1,2-Diacyl-sn-glycerol(16:0/20:5(5Z,8Z,11Z,14Z,17Z)) + Phosphatidylethanolamine(20:5(5Z,8Z,11Z,14Z,17Z)/18:2(9Z,12Z)) -> 1-20:5(5Z,8Z,11Z,14Z,17Z)-2-lysophosphatidylethanolamine + Triacylglycerol (16:0/20:5(5Z,8Z,11Z,14Z,17Z)/18:2(9Z,12Z)) | cytosol | - | - | -
PLDAGAT_HDE_HDE_LNA_PC_1_c: Phospholipid: diacylglycerol acyltransferase (16:1(9Z)/16:1(9Z)/18:2(9Z,12Z)) | 1,2-Diacyl-sn-glycerol (dihexadec-9-enoyl, n-C16:1) + Phosphatidylcholine(14:0/18:2(9Z,12Z)) -> 1-14:0-2-lysophosphatidylcholine + Triacylglycerol (16:1(9Z)/16:1(9Z)/18:2(9Z,12Z)) | cytosol | - | - | -
PLDAGAT_HDE_HDE_LNA_PC_5_c: Phospholipid: diacylglycerol acyltransferase (16:1(9Z)/16:1(9Z)/18:2(9Z,12Z)) | 1,2-Diacyl-sn-glycerol (dihexadec-9-enoyl, n-C16:1) + Phosphatidylcholine(18:2(9Z,12Z)/18:2(9Z,12Z)) -> 1-18:2(9Z,12Z)-2-lysophosphatidylcholine + Triacylglycerol (16:1(9Z)/16:1(9Z)/18:2(9Z,12Z)) | cytosol | - | - | -
PLDAGAT_HDE_HDE_LNA_PC_6_c: Phospholipid: diacylglycerol acyltransferase (16:1(9Z)/16:1(9Z)/18:2(9Z,12Z)) | 1,2-Diacyl-sn-glycerol (dihexadec-9-enoyl, n-C16:1) + Phosphatidylcholine(18:1(9Z)/18:2(9Z,12Z)) -> 1-18:1(9Z)-2-lysophosphatidylcholine + Triacylglycerol (16:1(9Z)/16:1(9Z)/18:2(9Z,12Z)) | cytosol | - | - | -
PLDAGAT_HDE_HDE_LNA_PC_7_c: Phospholipid: diacylglycerol acyltransferase (16:1(9Z)/16:1(9Z)/18:2(9Z,12Z)) | 1,2-Diacyl-sn-glycerol (dihexadec-9-enoyl, n-C16:1) + Phosphatidylcholine(20:5(5Z,8Z,11Z,14Z,17Z)/18:2(9Z,12Z)) -> 1-20:5(5Z,8Z,11Z,14Z,17Z)-2-lysophosphatidylcholine + Triacylglycerol (16:1(9Z)/16:1(9Z)/18:2(9Z,12Z)) | cytosol | - | - | -
PLDAGAT_HDE_HDE_LNA_PC_8_c: Phospholipid: diacylglycerol acyltransferase (16:1(9Z)/16:1(9Z)/18:2(9Z,12Z)) | 1,2-Diacyl-sn-glycerol (dihexadec-9-enoyl, n-C16:1) + Phosphatidylcholine(22:6(4Z,7Z,10Z,13Z,16Z,19Z)/18:2(9Z,12Z)) -> 1-22:6(4Z,7Z,10Z,13Z,16Z,19Z)-2-lysophosphatidylcholine + Triacylglycerol (16:1(9Z)/16:1(9Z)/18:2(9Z,12Z)) | cytosol | - | - | -
PLDAGAT_HDE_HDE_LNA_PE_14_c: Phospholipid: diacylglycerol acyltransferase (16:1(9Z)/16:1(9Z)/18:2(9Z,12Z)) | 1,2-Diacyl-sn-glycerol (dihexadec-9-enoyl, n-C16:1) + Phosphatidylethanolamine(18:1(9Z)/18:2(9Z,12Z)) -> 1-Acyl-sn-glycero-3-phosphoethanolamine (n-C18:1) + Triacylglycerol (16:1(9Z)/16:1(9Z)/18:2(9Z,12Z)) | cytosol | - | - | -
PLDAGAT_HDE_HDE_LNA_PE_15_c: Phospholipid: diacylglycerol acyltransferase (16:1(9Z)/16:1(9Z)/18:2(9Z,12Z)) | 1,2-Diacyl-sn-glycerol (dihexadec-9-enoyl, n-C16:1) + Phosphatidylethanolamine(20:5(5Z,8Z,11Z,14Z,17Z)/18:2(9Z,12Z)) -> 1-20:5(5Z,8Z,11Z,14Z,17Z)-2-lysophosphatidylethanolamine + Triacylglycerol (16:1(9Z)/16:1(9Z)/18:2(9Z,12Z)) | cytosol | - | - | -
PLDAGAT_HDE_HDE_LNA_PE_16_c: Phospholipid: diacylglycerol acyltransferase (16:1(9Z)/16:1(9Z)/18:2(9Z,12Z)) | 1,2-Diacyl-sn-glycerol (dihexadec-9-enoyl, n-C16:1) + Phosphatidylethanolamine(22:6(4Z,7Z,10Z,13Z,16Z,19Z)/18:2(9Z,12Z)) -> 1-22:6(4Z,7Z,10Z,13Z,16Z,19Z)-2-lysophosphatidylethanolamine + Triacylglycerol (16:1(9Z)/16:1(9Z)/18:2(9Z,12Z)) | cytosol | - | - | -
PLDAGAT_MYRS_EPA_PALM_PC_1_c: Phospholipid: diacylglycerol acyltransferase (14:0/20:5(5Z,8Z,11Z,14Z,17Z)/16:0) | 1,2-Diacyl-sn-glycerol(14:0/20:5(5Z,8Z,11Z,14Z,17Z)) + Phosphatidylcholine(14:0/16:0) -> 1-14:0-2-lysophosphatidylcholine + Triacylglycerol (14:0/20:5(5Z,8Z,11Z,14Z,17Z)/16:0) | cytosol | - | - | -
PLDAGAT_MYRS_EPA_PALM_PC_3_c: Phospholipid: diacylglycerol acyltransferase (14:0/20:5(5Z,8Z,11Z,14Z,17Z)/16:0) | 1,2-Diacyl-sn-glycerol(14:0/20:5(5Z,8Z,11Z,14Z,17Z)) + Phosphatidylcholine(16:1(9Z)/16:0) -> 1-16:1(9Z)-2-lysophosphatidylcholine + Triacylglycerol (14:0/20:5(5Z,8Z,11Z,14Z,17Z)/16:0) | cytosol | - | - | -
PLDAGAT_MYRS_EPA_PALM_PC_5_c: Phospholipid: diacylglycerol acyltransferase (14:0/20:5(5Z,8Z,11Z,14Z,17Z)/16:0) | 1,2-Diacyl-sn-glycerol(14:0/20:5(5Z,8Z,11Z,14Z,17Z)) + Phosphatidylcholine(18:1(9Z)/16:0) -> 1-18:1(9Z)-2-lysophosphatidylcholine + Triacylglycerol (14:0/20:5(5Z,8Z,11Z,14Z,17Z)/16:0) | cytosol | - | - | -
PLDAGAT_MYRS_EPA_PALM_PC_7_c: Phospholipid: diacylglycerol acyltransferase (14:0/20:5(5Z,8Z,11Z,14Z,17Z)/16:0) | 1,2-Diacyl-sn-glycerol(14:0/20:5(5Z,8Z,11Z,14Z,17Z)) + Phosphatidylcholine(22:6(4Z,7Z,10Z,13Z,16Z,19Z)/16:0) -> 1-22:6(4Z,7Z,10Z,13Z,16Z,19Z)-2-lysophosphatidylcholine + Triacylglycerol (14:0/20:5(5Z,8Z,11Z,14Z,17Z)/16:0) | cytosol | - | - | -
PLDAGAT_MYRS_EPA_PALM_PE_10_c: Phospholipid: diacylglycerol acyltransferase (14:0/20:5(5Z,8Z,11Z,14Z,17Z)/16:0) | 1,2-Diacyl-sn-glycerol(14:0/20:5(5Z,8Z,11Z,14Z,17Z)) + Phosphatidylethanolamine (dihexadecanoyl, n-C16:0) -> 1-Acyl-sn-glycero-3-phosphoethanolamine (n-C16:0) + Triacylglycerol (14:0/20:5(5Z,8Z,11Z,14Z,17Z)/16:0) | cytosol | - | - | -
PLDAGAT_MYRS_EPA_PALM_PE_12_c: Phospholipid: diacylglycerol acyltransferase (14:0/20:5(5Z,8Z,11Z,14Z,17Z)/16:0) | 1,2-Diacyl-sn-glycerol(14:0/20:5(5Z,8Z,11Z,14Z,17Z)) + Phosphatidylethanolamine(18:0/16:0) -> 1-Acyl-sn-glycero-3-phosphoethanolamine (n-C18:0) + Triacylglycerol (14:0/20:5(5Z,8Z,11Z,14Z,17Z)/16:0) | cytosol | - | - | -
PLDAGAT_MYRS_EPA_PALM_PE_16_c: Phospholipid: diacylglycerol acyltransferase (14:0/20:5(5Z,8Z,11Z,14Z,17Z)/16:0) | 1,2-Diacyl-sn-glycerol(14:0/20:5(5Z,8Z,11Z,14Z,17Z)) + Phosphatidylethanolamine(18:2(9Z,12Z)/16:0) -> 1-18:2(9Z,12Z)-2-lysophosphatidylethanolamine + Triacylglycerol (14:0/20:5(5Z,8Z,11Z,14Z,17Z)/16:0) | cytosol | - | - | -
PLDAGAT_OLE_HDE_HDE_PC_4_c: Phospholipid: diacylglycerol acyltransferase (18:1(9Z)/16:1(9Z)/16:1(9Z)) | 1,2-Diacyl-sn-glycerol (1-(9Z)-octadecenoyl,2-(9Z)-hexadecenoyl, 18:1(9Z)/16:1(9Z)) + Phosphatidylcholine(18:0/16:1(9Z)) -> 1-18:0-2-lysophosphatidylcholine + Triacylglycerol (18:1(9Z)/16:1(9Z)/16:1(9Z)) | cytosol | - | - | -